One subsystem of Diaphorobacter-nitroreducens (paromita98/RECONSTRUCTION-OF-GENOME-SCALE-METABOLIC-MODEL), a genome-scale metabolic model of Diaphorobacter nitroreducens: 3 reactions.

reaction | equation | compartment | EC | gene rule | PMID
2-methyl-4-amino-5-hydroxymethylpyrimidine-diphosphate:4-methyl-5-(2-phosphoethyl)-thiazole 2-methyl-4-aminopyridine-5-methenyltransferase | 4-Methyl-5--2-phosphoethyl-thiazole + 4-Amino-2-methyl-5-diphosphomethylpyrimidine -> PPi + Thiamine phosphate | cytosol | 2.5.1.3 | - | -
ATP:thiamin-phosphate phosphotransferase | H+ + ATP + Thiamine phosphate -> TPP + ADP | cytosol | 2.7.4.16 | - | -
thiamine-phosphate diphosphorylase | H+ + 4-Amino-2-methyl-5-diphosphomethylpyrimidine + 2-(2-Carboxy-4-methylthiazol-5-yl)ethyl phosphate -> PPi + CO2 + Thiamine phosphate | cytosol | 2.5.1.3 | - | -

Subsystem: thiamine diphosphate biosynthesis I (E. coli)